beta-Alanine metabolism in Treponema succinifaciens DSM 2489
Subsystem of KBase model GCF_000195275.1, a genome-scale metabolic model of Treponema succinifaciens DSM 2489. It holds 3 reactions and 1 gene.
The model file names no subsystems; reactions are grouped by the subsystem or pathway that their identifiers have in BiGG, VMH, KEGG or MetaCyc, so a group may be only a fragment of its pathway.

- L-Aspartate + H+ → CO2 + beta-Alanine in the cytosol. L-aspartate 1-carboxy-lyase (beta-alanine-forming) (EC 4.1.1.11, 4.1.1.15), no gene assigned.
- NADH + 2 H+ + beta-Alanine ⇌ H2O + NAD + 3-Aminopropanal in the cytosol. 3-aminopropanal:NAD+ oxidoreductase (EC 1.2.1.-, 1.2.1.19, 1.2.1.3), encoded by TRESU_RS00790.
- ATP + beta-Alanine + Pantoate → PPi + AMP + 2 H+ + PAN in the cytosol. (R)-Pantoate:beta-alanine ligase (AMP-forming) (EC 6.3.2.1), no gene assigned.